AGORA2 Lactococcus lactis subsp cremoris MG1363: Fatty acid oxidation
Organism: Lactococcus lactis subsp cremoris MG1363
8 reactions and 4 genes.
Reactions are grouped by the subsystem they have in other AGORA2 strains.

1. acetyl-CoA C-acyltransferase (butanoyl-CoA) (r), EC 2.3.1.16
   Acetyl-CoA + Butanoyl-CoA ⇌ 3-Oxohexanoyl-CoA + CoA  (cytoplasm)
   Genes: LLMG_RS04745 or LLMG_RS04745

2. acetyl-CoA C-acyltransferase (hexanoyl-CoA) (r), EC 2.3.1.16
   Acetyl-CoA + Hexanoyl-CoA (n-C6:0CoA) ⇌ 3-Oxooctanoyl-CoA + CoA  (cytoplasm)
   Genes: LLMG_RS04745

3. acetyl-CoA C-acyltransferase (octanoyl-CoA) (r), EC 2.3.1.16
   Acetyl-CoA + Octanoyl-CoA (n-C8:0CoA) ⇌ 3-Oxodecanoyl-CoA + CoA  (cytoplasm)
   Genes: LLMG_RS04745

4. acetyl-CoA C-acyltransferase (decanoyl-CoA) (r), EC 2.3.1.16
   Acetyl-CoA + Decanoyl-CoA (n-C10:0CoA) ⇌ 3-Oxododecanoyl-CoA + CoA  (cytoplasm)
   Genes: LLMG_RS04745

5. acetyl-CoA C-acyltransferase (dodecanoyl-CoA) (r), EC 2.3.1.16
   Acetyl-CoA + Dodecanoyl-CoA (n-C12:0CoA) ⇌ 3-Oxotetradecanoyl-CoA + CoA  (cytoplasm)
   Genes: LLMG_RS04745

6. acetyl-CoA C-acyltransferase (tetradecanoyl-CoA) (r), EC 2.3.1.16
   Acetyl-CoA + Tetradecanoyl-CoA (n-C14:0CoA) ⇌ 3-oxopalmitoyl-CoA(4-) + CoA  (cytoplasm)
   Genes: LLMG_RS04745

7. Acetyl Coenzyme A Acp Transacylase, EC 2.3.1.38
   acyl carrier protein + Acetyl-CoA ⇌ Acetyl-ACP + CoA  (cytoplasm)
   Genes: LLMG_RS08965 and LLMG_RS08945

8. Malonyl Coenzyme A-Acp Transacylase, EC 2.3.1.85
   acyl carrier protein + Malonyl-CoA ⇌ CoA + Malonyl-[acyl-carrier protein]  (cytoplasm)
   Genes: LLMG_RS08955